Cardiolipin Biosynthesis CL(18:2(9Z,11Z)/16:1(9Z)/18:1(9Z)/18:1(9Z)) (SMP0216460)

Organism: Homo sapiens
Category: Metabolite Pathway / Metabolic

Description:
Cardiolipin (CL) is an important component of the inner mitochondrial membrane where it constitutes about 20% of the total lipid composition. It is essential for the optimal function of numerous enzymes that are involved in mitochondrial energy metabolism (Wikipedia). Cardiolipin biosynthesis occurs mainly in the mitochondria, but there also exists an alternative synthesis route for CDP-diacylglycerol that takes place in the endoplasmic reticulum. This second route may supplement this pathway. All membrane-localized enzymes are coloured dark green in the image. First, dihydroxyacetone phosphate (or glycerone phosphate) from glycolysis is used by the cytosolic enzyme glycerol-3-phosphate dehydrogenase [NAD(+)] to synthesize sn-glycerol 3-phosphate. Second, the mitochondrial outer membrane enzyme glycerol-3-phosphate acyltransferase esterifies an acyl-group to the sn-1 position of sn-glycerol 3-phosphate to form 1-acyl-sn-glycerol 3-phosphate (lysophosphatidic acid or LPA). Third, the enzyme 1-acyl-sn-glycerol-3-phosphate acyltransferase converts LPA into phosphatidic acid (PA or 1,2-diacyl-sn-glycerol 3-phosphate) by esterifying an acyl-group to the sn-2 position of the glycerol backbone. PA is then transferred to the inner mitochondrial membrane to continue cardiolipin synthesis. Fourth, magnesium-dependent phosphatidate cytidylyltransferase catalyzes the conversion of PA into CDP-diacylglycerol. Fifth, CDP-diacylglycerol--glycerol-3-phosphate 3-phosphatidyltransferase synthesizes phosphatidylglycerophosphate (PGP). Sixth, phosphatidylglycerophosphatase and protein-tyrosine phosphatase dephosphorylates PGP to form phosphatidylglycerol (PG). Last, cardiolipin synthase catalyzes the synthesis of cardiolipin by transferring a phosphatidyl group from a second CDP-diacylglycerol to PG. It requires a divalent metal cation cofactor.

Proteins:
Glycerol-3-phosphate dehydrogenase [NAD(+)], cytoplasmic (GPD1, P21695); 1-Acyl-sn-glycerol-3-phosphate acyltransferase epsilon (AGPAT5, Q9NUQ2); Phosphatidate cytidylyltransferase 2 (CDS2, O95674); CDP-diacylglycerol--glycerol-3-phosphate 3-phosphatidyltransferase, mitochondrial (PGS1, Q32NB8); Phosphatidylglycerophosphatase and protein-tyrosine phosphatase 1 (PTPMT1, Q8WUK0); Cardiolipin synthase (CRLS1, Q9UJA2); Glycerol-3-phosphate acyltransferase

Genes in the diagram:
GPAM

Metabolites:
(9Z,11Z)-Octadecadienoyl-CoA; CDP-DG(18:1(9Z)/18:1(9Z)); Coenzyme A; Cytidine monophosphate; Cytidine triphosphate; Dihydroxyacetone phosphate; Glycerol 3-phosphate; Hydrogen Ion; NAD; NADH; Palmitoleyl-CoA; PG(16:0/16:0); Phosphate; Pyrophosphate; Water

Reactions among these elements:
1. Dihydroxyacetone phosphate + NADH => Glycerol 3-phosphate + NAD; catalysed by Glycerol-3-phosphate dehydrogenase [NAD(+)], cytoplasmic (GPD1)

References:
PMID 16678169, PMID 21173190, PMID 22409430, PMID 16460752, PMID 24549054, PMID 7772607, PMID 14702039, PMID 17974005